One subsystem of iOpol_ita (iAMB-RWTH-Aachen/Opol-GSMM), a genome-scale metabolic model of an organism or community that the file does not name: 3 reactions and 2 genes.
The model file names no subsystems; reactions are grouped by the subsystem or pathway that their identifiers have in BiGG, VMH, KEGG or MetaCyc, so a group may be only a fragment of its pathway.

- L-Allo-threonine -> Glycine + Acetaldehyde in the cytosol. L-allo-Threonine Aldolase (EC 4.1.2.5), encoded by OGAPODRAFT_16983. NOTES: PAS_chr4_0112
- ATP + L-Aspartate -> ADP + 4-Phospho-L-aspartate in the cytosol. aspartate kinase, irreversible (EC 2.7.2.4), encoded by OGAPODRAFT_76258. NOTES: PAS_chr4_0150
- L-Threonine -> Glycine + Acetaldehyde in the cytosol. Threonine aldolase (EC 4.1.2.5), encoded by OGAPODRAFT_16983. NOTES: PAS_chr4_0112

Genes: OGAPODRAFT_16983, OGAPODRAFT_76258

Subsystem: Glycine, serine, alanine, and threonine metabolism